Pathway: Nucleotide metabolism - Crossiella sp. CA-258035
KEGG pathway cros01232
Organism: Crossiella sp. CA-258035 (Prokaryotes > Bacteria > Actinomycetota > Crossiella)
Genes are placed on KEGG's reference pathway by orthology. The organism may not use every step.
Class: Pathway map

Deoxyribonucleotide biosynthesis, ADP/GDP/CDP/UDP => dATP/dGTP/dCTP/dUTP (module M00053, complete in this genome)
(1) ADP => dADP. dADP + Thioredoxin disulfide + H2O <=> Thioredoxin + ADP (R02017, EC 1.17.4.1). Catalysed by ribonucleoside-diphosphate reductase alpha chain: N8J89_26010, N8J89_32760; ribonucleoside-diphosphate reductase beta chain: N8J89_02670, N8J89_26015.
(2) dADP <=> dATP. ATP + dADP <=> ADP + dATP (R01137, EC 2.7.4.6). Catalysed by nucleoside-diphosphate kinase: ndk (N8J89_07095).
(3) New starting compound: GDP => dGDP. dGDP + Thioredoxin disulfide + H2O <=> GDP + Thioredoxin (R02019, EC 1.17.4.1). Catalysed by ribonucleoside-diphosphate reductase alpha chain: N8J89_26010, N8J89_32760; ribonucleoside-diphosphate reductase beta chain: N8J89_02670, N8J89_26015.
(4) dGDP <=> dGTP. ATP + dGDP <=> ADP + dGTP (R01857, EC 2.7.4.6). Catalysed by nucleoside-diphosphate kinase: ndk.
(5) New starting compound: CDP => dCDP. dCDP + Thioredoxin disulfide + H2O <=> Thioredoxin + CDP (R02024, EC 1.17.4.1). Catalysed by ribonucleoside-diphosphate reductase alpha chain: N8J89_26010, N8J89_32760; ribonucleoside-diphosphate reductase beta chain: N8J89_02670, N8J89_26015.
(6) dCDP <=> dCTP. ATP + dCDP <=> ADP + dCTP (R02326, EC 2.7.4.6). Catalysed by nucleoside-diphosphate kinase: ndk.
(7) New starting compound: UDP <=> dUDP. dUDP + Thioredoxin disulfide + H2O <=> Thioredoxin + UDP (R02018, EC 1.17.4.1). Catalysed by ribonucleoside-diphosphate reductase alpha chain: N8J89_26010, N8J89_32760; ribonucleoside-diphosphate reductase beta chain: N8J89_02670, N8J89_26015.
(8) dUDP <=> dUTP. ATP + dUDP <=> ADP + dUTP (R02331, EC 2.7.4.6). Catalysed by nucleoside-diphosphate kinase: ndk.

Pyrimidine deoxyribonucleotide biosynthesis, UDP => dTTP (module M00938, complete in this genome)
(1) UDP <=> dUDP. Reaction R02018 (N8J89_26010, N8J89_32760, N8J89_02670, N8J89_26015), as in step 7 of module M00053.
(2) dUDP <=> dUTP. Reaction R02331 (ndk), as in step 8 of module M00053.
(3) dUTP => dUMP. dUTP + H2O <=> dUMP + Diphosphate (R02100, EC 3.6.1.23). Catalysed by dUTP diphosphatase: dut (N8J89_10720).
(4) dUMP => dTMP. dUMP + 5,10-Methylenetetrahydrofolate <=> Dihydrofolate + dTMP (R02101, EC 2.1.1.45). Catalysed by thymidylate synthase: N8J89_24385. Alternatively: 5,10-Methylenetetrahydrofolate + dUMP + NADPH + H+ <=> Tetrahydrofolate + dTMP + NADP+ (R06613, EC 2.1.1.148). Catalysed by thymidylate synthase (FAD): thyX (N8J89_08010), thyX (N8J89_33040).
(5) dTMP => dTDP. ATP + dTMP <=> ADP + dTDP (R02094, EC 2.7.4.9). Catalysed by dTMP kinase: N8J89_01570, N8J89_04870.
(6) dTDP <=> dTTP. ATP + dTDP <=> ADP + dTTP (R02093, EC 2.7.4.6). Catalysed by nucleoside-diphosphate kinase: ndk.

Guanine ribonucleotide biosynthesis, IMP => GDP,GTP (module M00050, complete in this genome)
(1) IMP => Xanthosine 5'-phosphate. IMP + NAD+ + H2O <=> Xanthosine 5'-phosphate + NADH + H+ (R01130, EC 1.1.1.205). Catalysed by IMP dehydrogenase: N8J89_37975, guaB (N8J89_37980).
(2) Xanthosine 5'-phosphate => GMP. ATP + Xanthosine 5'-phosphate + Ammonia <=> AMP + Diphosphate + GMP (R01230, EC 6.3.5.2). Catalysed by GMP synthase (glutamine-hydrolysing): guaA (N8J89_37935). Alternatively: ATP + Xanthosine 5'-phosphate + L-Glutamine + H2O <=> AMP + Diphosphate + GMP + L-Glutamate (R01231, EC 6.3.5.2). Catalysed by GMP synthase (glutamine-hydrolysing): guaA.
(3) GMP <=> GDP. ATP + GMP <=> ADP + GDP (R00332, EC 2.7.4.8). Catalysed by guanylate kinase: gmk (N8J89_28540).
(4) GDP <=> GTP. ATP + GDP <=> ADP + GTP (R00330, EC 2.7.4.6). Catalysed by nucleoside-diphosphate kinase: ndk.

Pyrimidine ribonucleotide biosynthesis, UMP => UDP/UTP,CDP/CTP (module M00052, complete in this genome)
(1) UMP <=> UDP. ATP + UMP <=> ADP + UDP (R00158, EC 2.7.4.22). Catalysed by uridylate kinase: pyrH (N8J89_33760).
(2) UDP <=> UTP. ATP + UDP <=> ADP + UTP (R00156, EC 2.7.4.6). Catalysed by nucleoside-diphosphate kinase: ndk.
(3) UTP => CTP. ATP + UTP + Ammonia <=> ADP + Orthophosphate + CTP (R00571, EC 6.3.4.2). Catalysed by CTP synthase: N8J89_31765. Alternatively: ATP + UTP + L-Glutamine + H2O <=> ADP + Orthophosphate + CTP + L-Glutamate (R00573, EC 6.3.4.2). Catalysed by CTP synthase: N8J89_31765.
(4) CTP <=> CDP. ATP + CDP <=> ADP + CTP (R00570, EC 2.7.4.6). Catalysed by nucleoside-diphosphate kinase: ndk.

Adenine ribonucleotide degradation, AMP => Urate (module M00958, complete in this genome)
(1) AMP => IMP. Reaction R00181. No gene is listed for this step.
(2) IMP => Inosine. IMP + H2O <=> Inosine + Orthophosphate (R01126, EC 3.1.3.5). Catalysed by 5'-nucleotidase: N8J89_00950; 5'-nucleotidase: N8J89_02630; 5'/3'-nucleotidase: N8J89_22905.
(3) From the substrate of step 1: AMP => Adenosine. AMP + H2O <=> Adenosine + Orthophosphate (R00183, EC 3.1.3.5). Catalysed by 5'-nucleotidase: N8J89_00950; 5'-nucleotidase: N8J89_02630; 5'/3'-nucleotidase: N8J89_22905.
(4) Adenosine => Inosine. Adenosine + H2O <=> Inosine + Ammonia (R01560, EC 3.5.4.4). Catalysed by adenosine deaminase: N8J89_04175, add (N8J89_21560); purine-nucleoside/S-methyl-5'-thioadenosine phosphorylase / adenosine deaminase: pgeF (N8J89_09985).
(5) Inosine <=> Hypoxanthine. Inosine + Orthophosphate <=> Hypoxanthine + alpha-D-Ribose 1-phosphate (R01863, EC 2.4.2.1). Catalysed by purine-nucleoside phosphorylase: N8J89_04275; purine-nucleoside/S-methyl-5'-thioadenosine phosphorylase / adenosine deaminase: pgeF.
(6) Hypoxanthine => Xanthine. Hypoxanthine + NAD+ + H2O <=> Xanthine + NADH + H+ (R01768, EC 1.17.1.4). Catalysed by xanthine dehydrogenase YagR molybdenum-binding subunit: N8J89_29935; xanthine dehydrogenase YagS FAD-binding subunit: N8J89_29930; xanthine dehydrogenase YagT iron-sulfur-binding subunit: N8J89_29925.
(7) Xanthine => Urate. Xanthine + NAD+ + H2O <=> Urate + NADH + H+ (R02103, EC 1.17.1.4). Catalysed by xanthine dehydrogenase YagR molybdenum-binding subunit: N8J89_29935; xanthine dehydrogenase YagS FAD-binding subunit: N8J89_29930; xanthine dehydrogenase YagT iron-sulfur-binding subunit: N8J89_29925.

Adenine ribonucleotide biosynthesis, IMP => ADP,ATP (module M00049, complete in this genome)
(1) IMP => N6-(1,2-Dicarboxyethyl)-AMP. GTP + IMP + L-Aspartate <=> GDP + Orthophosphate + N6-(1,2-Dicarboxyethyl)-AMP (R01135, EC 6.3.4.4). Catalysed by adenylosuccinate synthase: N8J89_40780.
(2) N6-(1,2-Dicarboxyethyl)-AMP => AMP. N6-(1,2-Dicarboxyethyl)-AMP <=> Fumarate + AMP (R01083, EC 4.3.2.2). Catalysed by adenylosuccinate lyase: purB (N8J89_40395).
(3) AMP <=> ADP. ATP + AMP <=> 2 ADP (R00127, EC 2.7.4.3). Catalysed by adenylate kinase: N8J89_38350.
(4) ADP <=> ATP. ATP + NDP <=> ADP + Nucleoside triphosphate (R00331, EC 2.7.4.6). Catalysed by nucleoside-diphosphate kinase: ndk.

Guanine ribonucleotide degradation, GMP => Urate (module M00959, partly present)
(1) GMP => Guanosine. GMP + H2O <=> Guanosine + Orthophosphate (R01227, EC 3.1.3.5). Catalysed by 5'-nucleotidase: N8J89_00950; 5'-nucleotidase: N8J89_02630; 5'/3'-nucleotidase: N8J89_22905.
(2) Guanosine <=> Guanine. Guanosine + Orthophosphate <=> Guanine + alpha-D-Ribose 1-phosphate (R02147, EC 2.4.2.1). Catalysed by purine-nucleoside phosphorylase: N8J89_04275; purine-nucleoside/S-methyl-5'-thioadenosine phosphorylase / adenosine deaminase: pgeF.
(3) Guanine => Xanthine. Reaction R01676. No gene is listed for this step.
(4) Xanthine => Urate. Reaction R02103 (N8J89_29935, N8J89_29930, N8J89_29925), as in step 7 of module M00958.

Further reactions
Adenine <=> AMP. AMP + Diphosphate <=> Adenine + 5-Phospho-alpha-D-ribose 1-diphosphate (R00190, EC 2.4.2.7). Catalysed by adenine phosphoribosyltransferase: N8J89_28970.
Hypoxanthine => IMP. IMP + Diphosphate <=> Hypoxanthine + 5-Phospho-alpha-D-ribose 1-diphosphate (R01132, EC 2.4.2.8). Catalysed by hypoxanthine phosphoribosyltransferase: hpt (N8J89_01730).
GMP => IMP. IMP + Ammonia + NADP+ <=> GMP + NADPH + H+ (R01134, EC 1.7.1.7). Catalysed by GMP reductase: N8J89_37095.
dGTP => Deoxyguanosine. dGTP + H2O <=> Deoxyguanosine + Triphosphate (R01856, EC 3.1.5.1). Catalysed by dGTPase: N8J89_07685, dgt (N8J89_12625), dgt (N8J89_27850).
dGMP => Deoxyguanosine. dGMP + H2O <=> Deoxyguanosine + Orthophosphate (R01968, EC 3.1.3.5). Catalysed by 5'-nucleotidase: N8J89_00950; 5'-nucleotidase: N8J89_02630; 5'/3'-nucleotidase: N8J89_22905.
Deoxyguanosine <=> Guanine. Deoxyguanosine + Orthophosphate <=> Guanine + 2-Deoxy-D-ribose 1-phosphate (R01969, EC 2.4.2.1). Catalysed by purine-nucleoside phosphorylase: N8J89_04275.
Guanine => GMP. GMP + Diphosphate <=> Guanine + 5-Phospho-alpha-D-ribose 1-diphosphate (R01229, EC 2.4.2.8). Catalysed by hypoxanthine phosphoribosyltransferase: hpt.
dGMP <=> dGDP. ATP + dGMP <=> ADP + dGDP (R02090, EC 2.7.4.8). Catalysed by guanylate kinase: gmk.
Cytosine => Uracil. Cytosine + H2O <=> Uracil + Ammonia (R00974, EC 3.5.4.1). Catalysed by cytosine/creatinine deaminase: N8J89_23425.
Uracil => UMP. UMP + Diphosphate <=> Uracil + 5-Phospho-alpha-D-ribose 1-diphosphate (R00966, EC 2.4.2.9). Catalysed by uracil phosphoribosyltransferase: upp (N8J89_04230); pyrimidine operon attenuation protein / uracil phosphoribosyltransferase: pyrR (N8J89_28580).
UMP => Uridine. UMP + H2O <=> Uridine + Orthophosphate (R00963, EC 3.1.3.5). Catalysed by 5'-nucleotidase: N8J89_00950; 5'-nucleotidase: N8J89_02630; 5'/3'-nucleotidase: N8J89_22905.
CMP => Cytidine. CMP + H2O <=> Cytidine + Orthophosphate (R00511, EC 3.1.3.5). Catalysed by 5'-nucleotidase: N8J89_00950; 5'-nucleotidase: N8J89_02630; 5'/3'-nucleotidase: N8J89_22905.
CMP <=> CDP. ATP + CMP <=> ADP + CDP (R00512, EC 2.7.4.25). Catalysed by CMP/dCMP kinase: cmk (N8J89_12555).
Cytidine => Uridine. Cytidine + H2O <=> Uridine + Ammonia (R01878, EC 3.5.4.5). Catalysed by cytidine deaminase: N8J89_04155.
dUMP => dUDP. ATP + dUMP <=> ADP + dUDP (R02098, EC 2.7.4.9). Catalysed by dTMP kinase: N8J89_01570, N8J89_04870.
dUMP => Deoxyuridine. dUMP + H2O <=> Deoxyuridine + Orthophosphate (R02102, EC 3.1.3.5). Catalysed by 5'-nucleotidase: N8J89_00950; 5'-nucleotidase: N8J89_02630; 5'/3'-nucleotidase: N8J89_22905.
Deoxyuridine => dUMP. ATP + Deoxyuridine <=> ADP + dUMP (R02099, EC 2.7.1.21). Catalysed by thymidine kinase: N8J89_23630.
dCMP => Deoxycytidine. dCMP + H2O <=> Deoxycytidine + Orthophosphate (R01664, EC 3.1.3.5). Catalysed by 5'-nucleotidase: N8J89_00950; 5'-nucleotidase: N8J89_02630; 5'/3'-nucleotidase: N8J89_22905.
dCMP <=> dCDP. ATP + dCMP <=> ADP + dCDP (R01665, EC 2.7.4.25). Catalysed by CMP/dCMP kinase: cmk.
Deoxycytidine => Deoxyuridine. Deoxycytidine + H2O <=> Deoxyuridine + Ammonia (R02485, EC 3.5.4.5). Catalysed by cytidine deaminase: N8J89_04155.
dCTP => dUTP. dCTP + H2O <=> dUTP + Ammonia (R02325, EC 3.5.4.13). Catalysed by dCTP deaminase: dcd (N8J89_40640).
dTMP => Thymidine. dTMP + H2O <=> Thymidine + Orthophosphate (R01569, EC 3.1.3.5). Catalysed by 5'-nucleotidase: N8J89_00950; 5'-nucleotidase: N8J89_02630; 5'/3'-nucleotidase: N8J89_22905.
Thymidine => dTMP. ATP + Thymidine <=> ADP + dTMP (R01567, EC 2.7.1.21). Catalysed by thymidine kinase: N8J89_23630.
Thymidine <=> Thymine. Thymidine + Orthophosphate <=> Thymine + 2-Deoxy-D-ribose 1-phosphate (R01570, EC 2.4.2.4). Catalysed by thymidine phosphorylase: N8J89_04160.
dTTP => dTMP. dTTP + H2O <=> dTMP + Diphosphate (R11323, EC 3.6.1.-). Catalysed by nucleoside triphosphate pyrophosphatase: N8J89_04425.
Adenosine <=> AMP. ATP + Adenosine <=> ADP + AMP (R00185, EC 2.7.1.20). Catalysed by adenosine kinase: N8J89_09245.
Adenosine <=> Adenine. Adenosine + Orthophosphate <=> Adenine + alpha-D-Ribose 1-phosphate (R01561, EC 2.4.2.1). Catalysed by purine-nucleoside phosphorylase: N8J89_04275; purine-nucleoside/S-methyl-5'-thioadenosine phosphorylase / adenosine deaminase: pgeF.
Xanthine => Xanthosine 5'-phosphate. Xanthosine 5'-phosphate + Diphosphate <=> Xanthine + 5-Phospho-alpha-D-ribose 1-diphosphate (R02142, EC 2.4.2.8). Catalysed by hypoxanthine phosphoribosyltransferase: hpt.
Xanthosine 5'-phosphate => Xanthosine. Xanthosine 5'-phosphate + H2O <=> Xanthosine + Orthophosphate (R02719, EC 3.1.3.5). Catalysed by 5'-nucleotidase: N8J89_00950; 5'-nucleotidase: N8J89_02630; 5'/3'-nucleotidase: N8J89_22905.
Xanthosine <=> Xanthine. Xanthosine + Orthophosphate <=> Xanthine + alpha-D-Ribose 1-phosphate (R02297, EC 2.4.2.1). Catalysed by purine-nucleoside phosphorylase: N8J89_04275.
UTP => UMP. UTP + H2O <=> UMP + Diphosphate (R00662, EC 3.6.1.-). Catalysed by nucleoside triphosphate pyrophosphatase: N8J89_04425.
CTP => CMP. CTP + H2O <=> CMP + Diphosphate (R00515, EC 3.6.1.-). Catalysed by nucleoside triphosphate pyrophosphatase: N8J89_04425.
XTP => Xanthosine 5'-phosphate. XTP + H2O <=> Xanthosine 5'-phosphate + Diphosphate (R02720, EC 3.6.1.66). Catalysed by XTP/dITP diphosphohydrolase: rdgB (N8J89_35410).
dIDP <=> dITP. ATP + dIDP <=> ADP + dITP (R03530, EC 2.7.4.6). Catalysed by nucleoside-diphosphate kinase: ndk.
dITP => 2'-Deoxyinosine 5'-phosphate. dITP + H2O <=> 2'-Deoxyinosine 5'-phosphate + Diphosphate (R03531, EC 3.6.1.66). Catalysed by XTP/dITP diphosphohydrolase: rdgB.
2'-Deoxyinosine 5'-phosphate => Deoxyinosine. 2'-Deoxyinosine 5'-phosphate + H2O <=> Deoxyinosine + Orthophosphate (R12958, EC 3.1.3.5). Catalysed by 5'-nucleotidase: N8J89_00950; 5'-nucleotidase: N8J89_02630; 5'/3'-nucleotidase: N8J89_22905.
Deoxyinosine <=> Hypoxanthine. Deoxyinosine + Orthophosphate <=> Hypoxanthine + 2-Deoxy-D-ribose 1-phosphate (R02748, EC 2.4.2.1). Catalysed by purine-nucleoside phosphorylase: N8J89_04275.
IDP <=> ITP. ATP + IDP <=> ADP + ITP (R00722, EC 2.7.4.6). Catalysed by nucleoside-diphosphate kinase: ndk.
dAMP <=> dADP. ATP + dAMP <=> ADP + dADP (R01547, EC 2.7.4.3). Catalysed by adenylate kinase: N8J89_38350.
dAMP => Deoxyadenosine. dAMP + H2O <=> Deoxyadenosine + Orthophosphate (R02088, EC 3.1.3.5). Catalysed by 5'-nucleotidase: N8J89_00950; 5'-nucleotidase: N8J89_02630; 5'/3'-nucleotidase: N8J89_22905.
Deoxyadenosine => Deoxyinosine. Deoxyadenosine + H2O <=> Deoxyinosine + Ammonia (R02556, EC 3.5.4.4). Catalysed by adenosine deaminase: N8J89_04175, add.
Deoxyadenosine <=> Adenine. Deoxyadenosine + Orthophosphate <=> Adenine + 2-Deoxy-D-ribose 1-phosphate (R02557, EC 2.4.2.1). Catalysed by purine-nucleoside phosphorylase: N8J89_04275.

Modules complete in this genome
Adenine ribonucleotide biosynthesis, IMP => ADP,ATP (M00049)
Guanine ribonucleotide biosynthesis, IMP => GDP,GTP (M00050)
Pyrimidine ribonucleotide biosynthesis, UMP => UDP/UTP,CDP/CTP (M00052)
Deoxyribonucleotide biosynthesis, ADP/GDP/CDP/UDP => dATP/dGTP/dCTP/dUTP (M00053)
Pyrimidine deoxyribonucleotide biosynthesis, UDP => dTTP (M00938)
Adenine ribonucleotide degradation, AMP => Urate (M00958)
